# Cardiolipin Biosynthesis CL(14:0/i-14:0/15:0/18:0) (SMP0202953, PW204646)

Organism: Homo sapiens
Category: Metabolite Pathway / Metabolic

## Summary
Cardiolipin (CL) is an important component of the inner mitochondrial membrane where it constitutes about 20% of the total lipid composition. It is essential for the optimal function of numerous enzymes that are involved in mitochondrial energy metabolism (Wikipedia). Cardiolipin biosynthesis occurs mainly in the mitochondria, but there also exists an alternative synthesis route for CDP-diacylglycerol that takes place in the endoplasmic reticulum. This second route may supplement this pathway. All membrane-localized enzymes are coloured dark green in the image. First, dihydroxyacetone phosphate (or glycerone phosphate) from glycolysis is used by the cytosolic enzyme glycerol-3-phosphate dehydrogenase [NAD(+)] to synthesize sn-glycerol 3-phosphate. Second, the mitochondrial outer membrane enzyme glycerol-3-phosphate acyltransferase esterifies an acyl-group to the sn-1 position of sn-glycerol 3-phosphate to form 1-acyl-sn-glycerol 3-phosphate (lysophosphatidic acid or LPA). Third, the enzyme 1-acyl-sn-glycerol-3-phosphate acyltransferase converts LPA into phosphatidic acid (PA or 1,2-diacyl-sn-glycerol 3-phosphate) by esterifying an acyl-group to the sn-2 position of the glycerol backbone. PA is then transferred to the inner mitochondrial membrane to continue cardiolipin synthesis. Fourth, magnesium-dependent phosphatidate cytidylyltransferase catalyzes the conversion of PA into CDP-diacylglycerol. Fifth, CDP-diacylglycerol--glycerol-3-phosphate 3-phosphatidyltransferase synthesizes phosphatidylglycerophosphate (PGP). Sixth, phosphatidylglycerophosphatase and protein-tyrosine phosphatase dephosphorylates PGP to form phosphatidylglycerol (PG). Last, cardiolipin synthase catalyzes the synthesis of cardiolipin by transferring a phosphatidyl group from a second CDP-diacylglycerol to PG. It requires a divalent metal cation cofactor.

## Reactions among these elements
1. Dihydroxyacetone phosphate + NADH => Glycerol 3-phosphate + NAD; catalysed by Glycerol-3-phosphate dehydrogenase [NAD(+)], cytoplasmic (GPD1)
2. Tetradecanoyl-CoA  + Glycerol 3-phosphate => Coenzyme A + LysoPA(14:0/0:0); catalysed by Glycerol-3-phosphate acyltransferase (GPAM), glycerol-3-phosphate acyltransferase

## Proteins
Glycerol-3-phosphate dehydrogenase [NAD(+)], cytoplasmic (GPD1, P21695); 1-Acyl-sn-glycerol-3-phosphate acyltransferase epsilon (AGPAT5, Q9NUQ2); Phosphatidate cytidylyltransferase 2 (CDS2, O95674); CDP-diacylglycerol--glycerol-3-phosphate 3-phosphatidyltransferase, mitochondrial (PGS1, Q32NB8); Phosphatidylglycerophosphatase and protein-tyrosine phosphatase 1 (PTPMT1, Q8WUK0); Cardiolipin synthase (CRLS1, Q9UJA2); Glycerol-3-phosphate acyltransferase

## Genes in the diagram
GPAM

## Metabolites
CDP-DG(15:0/18:0); Coenzyme A; Cytidine monophosphate; Cytidine triphosphate; Dihydroxyacetone phosphate; Glycerol 3-phosphate; Hydrogen Ion; Isotetradecanoyl-CoA; LysoPA(14:0/0:0); NAD; NADH; PG(16:0/16:0); Phosphate; Pyrophosphate; Tetradecanoyl-CoA ; Water

## References
PMID 16678169, PMID 21173190, PMID 22409430, PMID 16460752, PMID 24549054, PMID 7772607, PMID 14702039, PMID 17974005